Propanoate metabolism in Deinococcus gobiensis (strain DSM 21396 / JCM 16679 / CGMCC 1.7299 / I-0)
Subsystem of Path2Models BMID000000142290, a genome-scale metabolic model of Deinococcus gobiensis (strain DSM 21396 / JCM 16679 / CGMCC 1.7299 / I-0). It holds 21 reactions and 24 genes.
The model assigns no subsystems; reactions are grouped by the KEGG pathway of their KEGG reaction, so a group may be only a fragment of its pathway. Arrows are two-way because the pipeline did not curate directions.

reaction | equation | compartment | EC | gene rule | PMID
Acetyl-CoA:acetyl-CoA C-acetyltransferase | CoA + acetoacetyl-CoA(4-) ⇌ 2 acetyl-CoA(4-) | intracellular | 2.3.1.16, 2.3.1.9 | DGo_CA1206 or DGo_CA1669 or DGo_CA2275 | -
3-Oxopropanoate:NAD+ oxidoreductase (decarboxylating, CoA-acetylating) | CoA + 3-oxopropanoate + NAD(+) ⇌ NADH(2-) + CO(2) + acetyl-CoA(4-) | intracellular | 1.2.1.-, 1.2.1.18, 1.2.1.27 | DGo_CA0581 | -
3-Oxopropanoate:NADP+ oxidoreductase (decarboxylating, CoA-acetylating) | CO(2) + acetyl-CoA(4-) + NADPH ⇌ CoA + 3-oxopropanoate + NADP(+) | intracellular | 1.2.1.-, 1.2.1.18 | DGo_CA0581 | -
beta-alanine:2-oxoglutarate aminotransferase | 3-oxopropanoate + L-glutamate ⇌ beta-alanine zwitterion + 2-oxoglutarate | intracellular | 2.6.1.19, 2.6.1.55 | DGo_CA0580 or DGo_CA2024 | -
L-Alanine:3-oxopropanoate aminotransferase | 3-oxopropanoate + L-alanine zwitterion ⇌ beta-alanine zwitterion + pyruvate | intracellular | 2.6.1.18 | DGo_CA0580 or DGo_CA2024 | -
3-oxopropanoate:NADP+ oxidoreductase (CoA-malonylating) | H(+) + malonyl-CoA(5-) + NADPH ⇌ CoA + 3-oxopropanoate + NADP(+) | intracellular | 1.2.1.-, 1.2.1.18, 1.2.1.75 | DGo_CA0581 | -
Acetyl-CoA:carbon-dioxide ligase (ADP-forming) | H(+) + malonyl-CoA(5-) + ADP + phosphate ⇌ acetyl-CoA(4-) + ATP + bicarbonate | intracellular | 6.4.1.2 | DGo_CA0230 or DGo_CA0231 or DGo_CA2481 or DGo_CA2482 | -
(S)-Methylmalonate semialdehyde:NAD+ oxidoreductase (CoA-propanoylating) | CoA + NAD(+) + (S)-methylmalonate semialdehyde ⇌ NADH(2-) + CO(2) + propionyl-CoA(4-) | intracellular | 1.2.1.27 | DGo_CA0581 | -
3-Oxopropanoate:NAD+ oxidoreductase (decarboxylating, CoA-acetylating) | H(+) + NADH(2-) + (R)-methylmalonyl-CoA(5-) ⇌ CoA + NAD(+) + (S)-methylmalonate semialdehyde | intracellular | 1.2.1.18 | DGo_CA0581 | -
2-Hydroxybutyrate:NAD+ oxidoreductase | H(+) + NADH(2-) + 2-oxobutanoate ⇌ 2-hydroxybutyrate + NAD(+) | intracellular | 1.1.1.27 | DGo_CA0009 | -
propanoyl-CoA:phosphate propanoyltransferase | CoA + propanoyl phosphate ⇌ propionyl-CoA(4-) + phosphate | intracellular | 2.3.1.8, 2.3.1.n10 | DGo_CA0065 | -
Propionyladenylate:CoA propionyltransferase | H(+) + AMP + propionyl-CoA(4-) ⇌ CoA + propanoyl-AMP(1-) | intracellular | 6.2.1.1, 6.2.1.17 | DGo_CA0257 | -
ATP:propanoate adenylyltransferase | H(+) + ATP + propionate ⇌ diphosphate(3-) + propanoyl-AMP(1-) | intracellular | 2.8.3.1, 6.2.1.1, 6.2.1.17 | DGo_CA0257 | -
Propanoyl-CoA:(acceptor) 2,3-oxidoreductase | Electron-transferring flavoprotein + propionyl-CoA(4-) ⇌ a reduced electron-transfer flavoprotein + acryloyl-CoA(4-) | intracellular | 1.3.8.7, 1.3.99.3 | DGo_PA0290 | -
3-Hydroxypropionyl-CoA hydro-lyase | H2O + acryloyl-CoA(4-) ⇌ 3-hydroxypropanoyl-CoA(4-) | intracellular | 4.2.1.116, 4.2.1.17 | DGo_CA0171 or DGo_CA2485 | -
glycerone-phosphate phosphate-lyase (methylglyoxal-forming) | methylglyoxal + phosphate ⇌ glycerone phosphate | intracellular | 4.2.3.3 | DGo_CA0135 | -
ATP:propanoate phosphotransferase | ATP + propionate ⇌ propanoyl phosphate + ADP | intracellular | 2.7.2.1, 2.7.2.15 | DGo_CA0064 | -
Succinate:CoA ligase (ADP-forming) | ADP + phosphate + succinyl-CoA(5-) ⇌ CoA + succinate(2-) + ATP | intracellular | 6.2.1.4, 6.2.1.5 | DGo_CA1596 or DGo_CA1597 | -
Succinate:CoA ligase (GDP-forming) | H(+) + CoA + succinate(2-) + GTP ⇌ GDP(2-) + phosphate + succinyl-CoA(5-) | intracellular | 6.2.1.4 | DGo_CA1596 or DGo_CA1597 | -
(R)-Methylmalonyl-CoA CoA-carbonylmutase | succinyl-CoA(5-) ⇌ (R)-methylmalonyl-CoA(5-) | intracellular | 5.4.99.2 | DGo_CA0948 or DGo_CA1665 or DGo_CA1722 | -
Methylmalonyl-CoA epimerase | (R)-methylmalonyl-CoA(5-) ⇌ (S)-methylmalonyl-CoA(5-) | intracellular | 5.1.99.1 | DGo_CA2449 | -

Genes: DGo_CA1596, DGo_CA1597, DGo_CA1206, DGo_CA1669, DGo_CA2275, DGo_CA0948, DGo_CA1665, DGo_CA1722, DGo_CA2449, DGo_CA0581, DGo_CA0171, DGo_CA2485, DGo_CA0580, DGo_CA2024, DGo_CA0135, DGo_CA0230, DGo_CA0231, DGo_CA2481, DGo_CA2482, DGo_CA0065, DGo_CA0257, DGo_CA0064, DGo_PA0290, DGo_CA0009